SRR9274939.asm1 (Gibbons-Lab/2021_microbiome_course_data): Fatty Acid Metabolism
Organism: an organism or community that the file does not name
66 reactions and 12 genes.
The model file names no subsystems; reactions are grouped by the subsystem or pathway that their identifiers have in BiGG, VMH, KEGG or MetaCyc, so a group may be only a fragment of its pathway.

reaction | equation | compartment | EC | gene rule | PMID
3 hydroxyacyl CoA dehydratase  3 hydroxyheptanoyl CoA | H2O + Hep 2 enoyl CoA <=> 3 Hydroxyheptanoyl CoA | cytosol | - | k141_26_161 | -
3 hydroxyacyl CoA dehydrogenase   3 oxoheptaryl CoA | 3 Hydroxyheptanoyl CoA + NAD+ => 3 oxoheptanoyl CoA + H+ + NADH | cytosol | - | k141_26_161 | -
3 hydroxyacyl CoA dehydratase  3 hydroxynonanoyl CoA | H2O + Nona 2 enoyl CoA <=> 3 Hydroxynonanoyl CoA | cytosol | - | k141_26_161 | -
3 hydroxyacyl CoA dehydrogenase  3 oxononaryl CoA | 3 Hydroxynonanoyl CoA + NAD+ => 3 Oxononanoyl CoA + H+ + NADH | cytosol | - | k141_26_161 | -
3 hydroxyacyl CoA dehydratase  3 hydroxyphenyldecanoyl CoA | H2O + Phenyl deca 2 enoyl CoA <=> 3 Hydroxyphenyldecanoyl CoA | cytosol | - | k141_26_161 | -
3 hydroxyacyl CoA dehydrogenase  3 oxophenydecanoyl CoA | 3 Hydroxyphenyldecanoyl CoA + NAD+ => 3 Oxophenyldecanoyl CoA + H+ + NADH | cytosol | - | k141_26_161 | -
3 hydroxyacyl CoA dehydratase  3 hydroxyphenylnonanoyl CoA | H2O + Phenyl nona 2 enoyl CoA <=> 3 Hydroxyphenylnonanoyl CoA | cytosol | - | k141_26_161 | -
3 hydroxyacyl CoA dehydrogenase  3 oxophenynonanoyl CoA | 3 Hydroxyphenylnonanoyl CoA + NAD+ => 3 Oxophenylnonanoyl CoA + H+ + NADH | cytosol | - | k141_26_161 | -
3 hydroxyacyl CoA dehydratase  3 hydroxyphenyloctanoyl CoA | H2O + Phenyl octa 2 enoyl CoA <=> 3 Hydroxyphenyloctanoyl CoA | cytosol | - | k141_26_161 | -
3 hydroxyacyl CoA dehydrogenase  3 oxophenyoctanoyl CoA | 3 Hydroxyphenyloctanoyl CoA + NAD+ => 3 Oxophenyloctanoyl CoA + H+ + NADH | cytosol | - | k141_26_161 | -
3 hydroxyacyl CoA dehydratase  3 hydroxyphenylheptanoyl CoA | H2O + Phenyl hepta 2 enoyl CoA <=> 3 Hydroxyphenylheptanoyl CoA | cytosol | - | k141_26_161 | -
3 hydroxyacyl CoA dehydrogenase  3 oxophenyheptanoyl CoA | 3 Hydroxyphenylheptanoyl CoA + NAD+ => 3 Oxophenylheptanoyl CoA + H+ + NADH | cytosol | - | k141_26_161 | -
3 hydroxyacyl CoA dehydratase  3 hydroxyphenylhexanoyl CoA | H2O + Phenyl hexa 2 enoyl CoA <=> 3 Hydroxyphenylhexanoyl CoA | cytosol | - | k141_26_161 | -
3 hydroxyacyl CoA dehydrogenase  3 oxophenyhexanoyl CoA | 3 Hydroxyphenylhexanoyl CoA + NAD+ => 3 Oxophenylhexanoyl CoA + H+ + NADH | cytosol | - | k141_26_161 | -
3 hydroxyacyl CoA dehydratase  3 hydroxyphenylpentanoyl CoA | H2O + Phenyl pent 2 enoyl CoA <=> 3 Hydroxyphenylpentanoyl CoA | cytosol | - | k141_26_161 | -
3 hydroxyacyl CoA dehydrogenase  3 oxophenypentanoyl CoA | 3 Hydroxyphenylpentanoyl CoA + NAD+ => 3 Oxophenylpentanoyl CoA + H+ + NADH | cytosol | - | k141_26_161 | -
3 hydroxyacyl CoA dehydratase  3 hydroxyphenylbutyryl CoA | H2O + 4 Phenyl but 2 enoyl CoA <=> 3 Hydroxyphenylbutanoyl CoA | cytosol | - | k141_26_161 | -
3 hydroxyacyl CoA dehydrogenase  3 oxophenybutyryl CoA | 3 Hydroxyphenylbutanoyl CoA + NAD+ => 3 Oxophenylbutanoyl CoA + H+ + NADH | cytosol | - | k141_26_161 | -
3 hydroxyacyl CoA dehydratase  3 hydroxy 6 acetylthiohexanoyl CoA | 6 acetylthiohex 2 enoyl CoA + H2O <=> 3 Hydroxy 6 acetylthiohexanoyl CoA | cytosol | - | k141_26_161 | -
3 hydroxyacyl CoA dehydrogenase  3 oxo 6acetylthiohexanoyl CoA | 3 Hydroxy 6 acetylthiohexanoyl CoA + NAD+ => 3 Oxo 6 acetylthiohexanoyl CoA + H+ + NADH | cytosol | - | k141_26_161 | -
3 hydroxyacyl CoA dehydratase  3 hydroxy  7Z  tetradecenyl CoA | S 3 hydroxy 7Z tetradecenyl CoA <=> H2O + Trans cis tetradeca 2 7 dienoyl CoA | cytosol | - | k141_26_161 | -
Acyl CoA dehydrogenase  cis tetradec 7 enoyl CoA | FAD + Tetradecenoyl-CoA (n-C14:1CoA) <=> FADH2 + Trans cis tetradeca 2 7 dienoyl CoA | cytosol | - | - | -
3 hydroxyacyl CoA dehydratase  3 hydroxy  5Z  dodedecenyl CoA | S 3 hydroxy 5Z dodedecenyl CoA <=> Trans cis dodedeca 2 5 dienoyl CoA + H2O | cytosol | - | k141_26_161 | -
Acyl CoA dehydrogenase  cis dodedec 5 enoyl CoA  C121d5 | Cis dodedec 5 enoyl CoA + FAD + H+ <=> Trans cis dodedeca 2 5 dienoyl CoA + FADH2 | cytosol | - | - | -
3 hydroxyacyl CoA dehydratase  3 hydroxy  5Z  tetradecenyl CoA | 3-hydroxy-(5Z)-dodecenoyl-CoA <=> H2O + Trans cis tetradeca 2 5 dienoyl CoA | cytosol | - | k141_26_161 | -
3 hydroxyacyl CoA dehydratase  3 hydroxy  5Z 8Z  tetradec dienyl CoA | S 3 hydroxy 5Z 8Z tetradecedienyl CoA <=> H2O + Trans cis cis tetradec 2 5 8 trienoyl CoA | cytosol | - | k141_26_161 | -
3 hydroxyacyl CoA dehydratase  3 hydroxy  6Z  dodedecenyl CoA | S 3 hydroxy 6Z dodedecenyl CoA <=> Trans cis dodedec 2 6 dienoyl CoA + H2O | cytosol | - | k141_26_161 | -
3 hydroxyacyl CoA dehydratase  3 hydroxy  4Z  decenyl CoA | 3 Hydroxy 4Z decenoyl CoA <=> 2 trans 4 cis decadienoyl CoA + H2O | cytosol | - | k141_26_161 | -
2 4 dienoyl CoA reductase | 2 trans 4 cis decadienoyl CoA + H+ + NADPH => Trans-Dec-2-enoyl-CoA + NADP+ | cytosol | - | k141_38_106 | -
Acyl CoA dehydrogenase  4 cis decenoyl CoA | 4 cis decenoyl CoA + FAD + 2 H+ <=> 2 trans 4 cis decadienoyl CoA + FADH2 | cytosol | - | - | -
Linoleoyl-CoA hydrolase (18:2(9Z,12Z)) | H2O + Linoleic coenzyme A => CoA + H+ + Linoleic acid (all cis C18:2) n-6 | cytosol | 3.1.2.2 | k141_27_165 | -
Fatty acid  CoA ligase  tetradecenoate | ATP + CoA + Tetradecenoate (n-C14:1) => AMP + Diphosphate + Tetradecenoyl-CoA (n-C14:1CoA) | cytosol | 6.2.1.3 | k141_16_7 or k141_26_21 or k141_30_15 or k141_38_82 or k141_5_17 | -
Fatty acid  CoA ligase  hexanoate | ATP + CoA + Hexanoate (n-C6:0) => AMP + Hexanoyl-CoA (n-C6:0CoA) + Diphosphate | cytosol | - | - | -
3 hydroxyacyl CoA dehydrogenase  3 oxo  7Z  tetradecenyl CoA | S 3 hydroxy 7Z tetradecenyl CoA + NAD+ => 3 oxo 7Z tetradecenyl CoA + H+ + NADH | cytosol | - | k141_26_161 | -
Acetyl CoA C acyltransferase  cis dodedec 5 enoyl CoA  C121d5 | 3 oxo 7Z tetradecenyl CoA + CoA => Acetyl-CoA + Cis dodedec 5 enoyl CoA | cytosol | - | - | -
Fatty acid synthase  n C80   lumped reaction | Acetyl-CoA + 8 H+ + 3 Malonyl CoA + 6 NADPH => 3 CO2 + 4 CoA + 2 H2O + 6 NADP+ + Octanoate (n-C8:0) | cytosol | 2.3.1.85 | k141_27_9 or (k141_27_9 and k141_2_41) | -
Fatty acid synthase  n C100 | 3 H+ + Malonyl CoA + 2 NADPH + Octanoate (n-C8:0) => CO2 + CoA + Decanoate (n-C10:0) + H2O + 2 NADP+ | cytosol | 2.3.1.85 | k141_27_9 or (k141_27_9 and k141_2_41) | -
Fatty acid synthase  n C120 | Decanoate (n-C10:0) + 3 H+ + Malonyl CoA + 2 NADPH => CO2 + CoA + Dodecanoate (n-C12:0) + H2O + 2 NADP+ | cytosol | 2.3.1.85 | k141_27_9 or (k141_27_9 and k141_2_41) | -
Fatty acid synthase  n C140 | Dodecanoate (n-C12:0) + 3 H+ + Malonyl CoA + 2 NADPH => CO2 + CoA + H2O + 2 NADP+ + Tetradecanoate (n-C14:0) | cytosol | 2.3.1.85 | k141_27_9 or (k141_27_9 and k141_2_41) | -
Fatty acid oxidation (tetradecanoate) | ATP + 7 CoA + 6 FAD + 6 H2O + 6 NAD+ + Tetradecanoate (n-C14:0) => 7 Acetyl-CoA + AMP + 6 FADH2 + 6 H+ + 6 NADH + Diphosphate | cytosol | - | k141_26_161 | -
Fatty acid synthase  n C160 | 3 H+ + Malonyl CoA + 2 NADPH + Tetradecanoate (n-C14:0) => CO2 + CoA + H2O + Hexadecanoate (n-C16:0) + 2 NADP+ | cytosol | 2.3.1.85 | k141_27_9 or (k141_27_9 and k141_2_41) | -
Fatty acid oxidation (n-C16:0) | ATP + 8 CoA + 7 FAD + 7 H2O + Hexadecanoate (n-C16:0) + 7 NAD+ => 8 Acetyl-CoA + AMP + 7 FADH2 + 7 H+ + 7 NADH + Diphosphate | cytosol | - | k141_26_161 | -
Fatty acid synthase  n C180 | 3 H+ + Hexadecanoate (n-C16:0) + Malonyl CoA + 2 NADPH => CO2 + CoA + H2O + 2 NADP+ + Octadecanoate (n-C18:0) | cytosol | 2.3.1.85 | k141_27_9 or (k141_27_9 and k141_2_41) | -
Fatty acid oxidation (octadecanoate) | ATP + 9 CoA + 8 FAD + 8 H2O + 8 NAD+ + Octadecanoate (n-C18:0) => 9 Acetyl-CoA + AMP + 8 FADH2 + 8 H+ + 8 NADH + Diphosphate | cytosol | - | k141_26_161 | -
Fatty acid synthase  n C181 | 4 H+ + Hexadecanoate (n-C16:0) + Malonyl CoA + 3 NADPH + O2 => CO2 + CoA + 3 H2O + 3 NADP+ + Octadecenoate (n-C18:1) | cytosol | - | k141_27_9 and k141_2_41 | -
FAO10 | ATP + 9 CoA + 7 FAD + 8 H2O + 8 NAD+ + Octadecenoate (n-C18:1) => 9 Acetyl-CoA + AMP + 7 FADH2 + 8 H+ + 8 NADH + Diphosphate | cytosol | - | k141_26_161 | -
Fatty acid synthase  n C161 | 4 H+ + Malonyl CoA + 3 NADPH + O2 + Tetradecanoate (n-C14:0) => CO2 + CoA + 3 H2O + Hexadecenoate (n-C16:1) + 3 NADP+ | cytosol | - | k141_27_9 and k141_2_41 | -
FAO11 | ATP + 8 CoA + 6 FAD + 7 H2O + Hexadecenoate (n-C16:1) + 7 NAD+ => 8 Acetyl-CoA + AMP + 6 FADH2 + 7 H+ + 7 NADH + Diphosphate | cytosol | - | k141_26_161 | -
Long-Chain-Fatty-Acid Coenzyme A Ligase | ATP + CoA + Dodecanoate (n-C12:0) => AMP + Dodecanoyl-CoA (n-C12:0CoA) + Diphosphate | cytosol | - | k141_16_7 or k141_26_21 or k141_30_15 or k141_38_82 or k141_5_17 | -
3 hydroxyacyl CoA dehydrogenase  3 oxo  5Z  dodedecenyl CoA | S 3 hydroxy 5Z dodedecenyl CoA + NAD+ => 3 oxo 5Z dodedecenyl CoA + H+ + NADH | cytosol | - | k141_26_161 | -
Acetyl CoA C acyltransferase  cis dec 3 enoyl CoA  C101d3 | 3 oxo 5Z dodedecenyl CoA + CoA => Acetyl-CoA + 1-decanoyl-CoA | cytosol | - | - | -
Decenyl coa cis trans isomerization  cis dec 3 enoyl CoA | 1-decanoyl-CoA => Trans-Dec-2-enoyl-CoA + H+ | cytosol | - | k141_26_161 | -
3 hydroxyacyl CoA dehydrogenase  3 oxo  5Z  tetradecenyl CoA | 3-hydroxy-(5Z)-dodecenoyl-CoA + NAD+ => 3 oxo 5Z tetradecenyl CoA + H+ + NADH | cytosol | - | k141_26_161 | -
3 hydroxyacyl CoA dehydrogenase  3 oxo  5Z 8Z  tetradec dienyl CoA | S 3 hydroxy 5Z 8Z tetradecedienyl CoA + NAD+ => 3 oxo 5Z 8Z tetradec dienyl CoA + H+ + NADH | cytosol | - | k141_26_161 | -
Acetyl CoA C acyltransferase  cis cis dodedec 3 6 dienoyl CoA | 3 oxo 5Z 8Z tetradec dienyl CoA + CoA => Acetyl-CoA + Cis cis dodedec 3 6 dienoyl CoA | cytosol | - | - | -
Cis trans isomerization  cis trans isomerization  3Z 6Z dodec dienoyl CoA | Cis cis dodedec 3 6 dienoyl CoA => Trans cis dodedec 2 6 dienoyl CoA | cytosol | - | k141_26_161 | -
3 hydroxyacyl CoA dehydrogenase  3 oxo  6Z  dodedecenyl CoA | S 3 hydroxy 6Z dodedecenyl CoA + NAD+ => 3 oxo 6Z dodedecenyl CoA + H+ + NADH | cytosol | - | k141_26_161 | -
Acetyl CoA C acyltransferase  4 cis decenoyl CoA | 3 oxo 6Z dodedecenyl CoA + CoA => Acetyl-CoA + 4 cis decenoyl CoA | cytosol | - | - | -
3 hydroxyacyl CoA dehydrogenase  3 oxo  4Z  decenyl CoA | 3 Hydroxy 4Z decenoyl CoA + NAD+ => 3 oxo 4Z decenoyl CoA + H+ + NADH | cytosol | - | k141_26_161 | -
Palmitoyl Coenzyme A Hydrolase | H2O + Vaccenyl coenzyme A => CoA + H+ + Vaccenic acid | cytosol | - | k141_27_165 | -
Malonyl-CoA Decarboxylase cytoplasmic | H+ + Malonyl CoA => Acetyl-CoA + CO2 | cytosol | 4.1.1.9 | k141_27_7 and k141_27_8 | -
PLCD | H2O + Phosphatidyl 1D myo inositol => 1,2-Diacyl-sn-glycerol (dihexadecanoyl, n-C16:0) + H+ + 1D-myo-Inositol 1-phosphate | cytosol | - | - | -
Fatty acid CoA thioesterase  pentanoate | H2O + Pentanoyl-CoA => CoA + H+ + Pentanoate | cytosol | - | k141_27_165 | -
Fatty acid  CoA ligase  pentanoate | ATP + CoA + Pentanoate => AMP + Diphosphate + Pentanoyl-CoA | cytosol | - | - | -
Fatty acid CoA thioesterase  heptanoate | H2O + Heptanoyl-COA => CoA + H+ + Heptanoate | cytosol | - | k141_27_165 | -
Acyl-CoA synthetase (7:0) | ATP + CoA + Heptanoate => AMP + Heptanoyl-COA + Diphosphate | cytosol | - | k141_30_15 or k141_5_17 | -